One subsystem of Gut microbiome atlas model msp_0062, a genome-scale metabolic model of Odoribacter splanchnicus (metagenomic species pangenome msp_0062): 4 reactions.
The model file names no subsystems; reactions are grouped by the subsystem or pathway that their identifiers have in BiGG, VMH, KEGG or MetaCyc, so a group may be only a fragment of its pathway.

reaction | equation | compartment | EC | gene rule | PMID
Acetyl-CoA:orthophosphate acetyltransferase | Phosphate + Acetyl-CoA + H+ <=> CoA + Acetylphosphate | cytosol | 2.3.1.8 | - | -
ATP:acetate phosphotransferase | ADP + Acetylphosphate => ATP + Acetate + H+ | cytosol | 2.7.2.1, 2.7.2.15 | - | -
3-Sulfoalanine carboxy-lyase | H+ + L-Cysteate => CO2 + Taurine | cytosol | 4.1.1.15, 4.1.1.29 | - | -
3-Sulfino-L-alanine carboxy-lyase | H+ + 3-Sulfinoalanine => CO2 + Hypotaurine | cytosol | 4.1.1.15, 4.1.1.29 | - | -

Subsystem: Taurine and hypotaurine metabolism